AGORA2 Cronobacter sakazakii 696: Purine catabolism
Organism: Cronobacter sakazakii 696
14 reactions and 18 genes.

- 5-amino-1-(5-phospho-D-ribosyl)imidazole-4-carboxylate + H+ -> 5-amino-1-(5-phospho-D-ribosyl)imidazole + CO2 in the cytosol. 5aizc decarboxylase (EC 4.1.1.21), encoded by ((BN128_RS03545 or BN128_RS03550 or WP_007865381.1) and unknown gene) or (WP_007865381.1 or BN128_RS03550 or BN128_RS03545). MetaNetX MNXR81638.
- 5-Hydroxyisourate + H2O <-> 5-Hydroxy-2-oxo-4-ureido-2,5-dihydro-1H-imidazole-5-carboxylate + H+ in the cytosol. 5-Hydroxyisourate amidohydrolase, encoded by WP_007871055.1 or WP_007865336.1 or BN128_RS03435.
- Adenosine + H2O + H+ -> Inosine + Ammonium in the cytosol. Adenosine Deaminase (EC 3.5.4.4), encoded by WP_007867511.1 or BN128_RS08715. Rhea 24411; KEGG R01560; MetaNetX MNXR95432.
- Inosine + phosphate <-> Hypoxanthine + alpha-D-Ribose 1-phosphate in the cytosol. Purine-Nucleoside Phosphorylase (Inosine) (EC 2.4.2.1, 2.4.2.15), encoded by BN128_RS05040 or WP_004386471.1. Rhea 27649; KEGG R01863; MetaNetX MNXR103347.
- Deoxyinosine + phosphate <-> 2-Deoxy-D-ribose 1-phosphate + Hypoxanthine in the cytosol. Purine-Nucleoside Phosphorylase (Deoxyinosine) (EC 2.4.2.1, 2.4.2.4), encoded by BN128_RS05040 or WP_004386471.1. Rhea 27753; KEGG R02748; MetaNetX MNXR103348.
- 2-deoxyadenosine + phosphate <-> 2-Deoxy-D-ribose 1-phosphate + Adenine in the cytosol. Purine-Nucleoside Phosphorylase (Deoxyadenosine) (EC 2.4.2.1), encoded by BN128_RS05040 or WP_004386471.1. Rhea 27745; KEGG R02557; MetaNetX MNXR103344.
- Deoxyguanosine + phosphate <-> 2-Deoxy-D-ribose 1-phosphate + Guanine in the cytosol. Purine-Nucleoside Phosphorylase (Deoxyguanosine) (EC 2.4.2.1, 2.4.2.4), encoded by BN128_RS05040 or WP_004386471.1. Rhea 27741; KEGG R01969; MetaNetX MNXR103346.
- Guanine + H2O + H+ -> Ammonium + Xanthine in the cytosol. Guanine Deaminase (EC 3.5.4.3), encoded by (BN128_RS23590 or WP_007873290.1) or (WP_007867511.1 or BN128_RS08715). Rhea 14668; KEGG R01676; MetaNetX MNXR100464.
- Diphosphate + Xanthosine 5-phosphate <-> 5-Phospho-alpha-D-ribose 1-diphosphate + Xanthine in the cytosol. Xanthine phosphoribosyltransferase, reversible (EC 2.4.2.22, 2.4.2.8), encoded by BN128_RS01075 or BN128_RS01600 or gpt. MetaNetX MNXR70076.
- H2O + NAD+ + Xanthine -> H+ + NADH + Urate in the cytosol. Xanthine:NAD+ Oxidoreductase (EC 1.17.1.4), encoded by BN128_RS07770. MetaNetX MNXR5348.
- H2O + O2 + Xanthine -> Hydrogen peroxide + Urate in the cytosol. Xanthine:Oxygen Oxidoreductase (EC 1.17.3.2), encoded by WP_044593515.1. MetaNetX MNXR5352.
- Guanosine + phosphate <-> Guanine + alpha-D-Ribose 1-phosphate in the cytosol. Purine-Nucleoside Phosphorylase (Guanosine) (EC 2.4.2.1, 2.4.2.15), encoded by BN128_RS05040 or WP_004386471.1. Rhea 13236; KEGG R02147; MetaNetX MNXR103345.
- Nebularine + phosphate <-> Purine + alpha-D-Ribose 1-phosphate in the cytosol. Purine nucleoside:orthophosphate ribosyltransferase, encoded by WP_004386471.1.
- Adenosine + H2O -> Adenine + D-ribose in the cytosol. adenosine hydrolase (EC 3.2.2.8), encoded by BN128_RS00400. MetaNetX MNXR68287.

Genes: BN128_RS03545, BN128_RS03550, WP_007865381.1, WP_007871055.1, WP_007865336.1, BN128_RS03435, WP_007867511.1, BN128_RS08715, BN128_RS00400, BN128_RS23590, WP_007873290.1, WP_004386471.1, BN128_RS05040, BN128_RS01075, BN128_RS01600, gpt, BN128_RS07770, WP_044593515.1